One subsystem of R_reduced_model_CF_ZeLa_P4_Bio145 (LewisLabUCSD/iCHO3K), a genome-scale metabolic model of an organism or community that the file does not name: 1853 reactions and 342 genes (part 9 of 11).

1259. Biotin transport via sodium symport
   atp c10h12n5o13p3 [cytosol] + h2o [cytosol] + 2 sodium [extracellular space] + biotin [extracellular space] => H+ [cytosol] + phosphate [cytosol] + adp c10h12n5o10p2 [cytosol] + 2 sodium [cytosol] + biotin [cytosol]
   Genes: Slc5a6

1260. Biotin Uptake (Antiport)
   H+ [cytosol] + biotin [extracellular space] => H+ [extracellular space] + biotin [cytosol]
   Genes: LOC100757463

1261. beta-Tocopherol (Vit. E) transport
   beta-tocopherol [extracellular space] => beta-tocopherol [cytosol]
   Genes: Abca1 or Scarb1 or Ldlr

1262. Transport of 5Alpha-Pregnane-3, 20-Dione, Extracellular
   atp c10h12n5o13p3 [cytosol] + h2o [cytosol] + 5alpha-pregnane-3,20-dione [cytosol] => H+ [cytosol] + phosphate [cytosol] + adp c10h12n5o10p2 [cytosol] + 5alpha-pregnane-3,20-dione [extracellular space]
   Genes: Abcb1

1263. Transport of Deoxycholate
   atp c10h12n5o13p3 [cytosol] + h2o [cytosol] + deoxycholate [cytosol] => H+ [cytosol] + phosphate [cytosol] + adp c10h12n5o10p2 [cytosol] + deoxycholate [extracellular space]
   Genes: Abcb11 or Abcc3 or Abcc2

1264. DDRxns060
   deoxycholate [cytosol] <=> deoxycholate [extracellular space]

1265. Transport of 2-Methoxyestrone, Extracellular
   atp c10h12n5o13p3 [cytosol] + h2o [cytosol] + 2-methoxyestrone [cytosol] => H+ [cytosol] + phosphate [cytosol] + adp c10h12n5o10p2 [cytosol] + 2-methoxyestrone [extracellular space]
   Genes: Abcb1

1266. Transport of 2-Hydroxyestradiol-17Beta, Extracellular
   atp c10h12n5o13p3 [cytosol] + h2o [cytosol] + 2-hydroxyestradiol-17beta [cytosol] => H+ [cytosol] + phosphate [cytosol] + adp c10h12n5o10p2 [cytosol] + 2-hydroxyestradiol-17beta [extracellular space]
   Genes: Abcb1

1267. Transport of 2-Methoxyestradiol-17Beta, Extracellular
   atp c10h12n5o13p3 [cytosol] + h2o [cytosol] + 2-methoxyestradiol-17beta [cytosol] => H+ [cytosol] + phosphate [cytosol] + adp c10h12n5o10p2 [cytosol] + 2-methoxyestradiol-17beta [extracellular space]
   Genes: Abcb1

1268. Transport of Taurodeoxycholate
   atp c10h12n5o13p3 [cytosol] + h2o [cytosol] + taurodeoxycholate [cytosol] => H+ [cytosol] + phosphate [cytosol] + adp c10h12n5o10p2 [cytosol] + taurodeoxycholate [extracellular space]
   Genes: Abcb11 or Abcc3 or Abcc2

1269. DDRxns062
   taurodeoxycholate [cytosol] <=> taurodeoxycholate [extracellular space]

1270. Facilitated Diffusion Through Uniport Oct2 into Extracellular Space
   (-)-salsolinol [cytosol] <=> (-)-salsolinol [extracellular space]
   Genes: Slc22a2

1271. Glucuronidated bile acid excretion (CA-24G)
   atp c10h12n5o13p3 [cytosol] + h2o [cytosol] + cholic acid-24glucuronide, ca-24g [cytosol] => H+ [cytosol] + phosphate [cytosol] + adp c10h12n5o10p2 [cytosol] + cholic acid-24glucuronide, ca-24g [extracellular space]
   Genes: Abcc3 or Abcc3 or Abcc3 or Abcc2 or Abcg2

1272. cAMP transport (ATP-dependent)
   atp c10h12n5o13p3 [cytosol] + h2o [cytosol] + camp c10h11n5o6p [cytosol] => H+ [cytosol] + phosphate [cytosol] + adp c10h12n5o10p2 [cytosol] + camp c10h11n5o6p [extracellular space]
   Genes: Abcc4 or Abcc5

1273. beta-carotene transport via diffusion
   beta-carotene [extracellular space] <=> beta-carotene [cytosol]

1274. xenobiotic transport
   (-)-trans-carveol [extracellular space] <=> (-)-trans-carveol [cytosol]

1275. Transport of N-carbamoyl-L-aspartate
   n-carbamoyl-l-aspartate [extracellular space] <=> n-carbamoyl-l-aspartate [cytosol]

1276. Transport of Adenosylcobalamin into the Intestine
   adenosylcobalamin [extracellular space] => adenosylcobalamin [cytosol]
   Genes: Cblif and Cubn

1277. Glucuronidated bile acid excretion (CDCA-24G)
   atp c10h12n5o13p3 [cytosol] + h2o [cytosol] + chenodeoxycholic acid-24glucuronide, cdca-24g [cytosol] => H+ [cytosol] + phosphate [cytosol] + adp c10h12n5o10p2 [cytosol] + chenodeoxycholic acid-24glucuronide, cdca-24g [extracellular space]
   Genes: Abcc3 or Abcb11 or Abcc2 or Abcg2

1278. Glucuronidated bile acid excretion (CDCA-3G)
   atp c10h12n5o13p3 [cytosol] + h2o [cytosol] + chenodeoxycholic acid-3glucuronide, cdca-3g [cytosol] => H+ [cytosol] + phosphate [cytosol] + adp c10h12n5o10p2 [cytosol] + chenodeoxycholic acid-3glucuronide, cdca-3g [extracellular space]
   Genes: Abcc3 or Abcb11 or Abcc2 or Abcg2

1279. Transport of 17Alpha-Hydroxypregnenolone Sulfate, Extracellular
   atp c10h12n5o13p3 [cytosol] + h2o [cytosol] + 17alpha-hydroxypregnenolone sulfate [cytosol] => H+ [cytosol] + phosphate [cytosol] + adp c10h12n5o10p2 [cytosol] + 17alpha-hydroxypregnenolone sulfate [extracellular space]
   Genes: Abcb1

1280. Transport (ATP-Dependent) into Extracellular Space
   atp c10h12n5o13p3 [cytosol] + h2o [cytosol] + 11-Dehydro-thromboxane B2 [cytosol] => H+ [cytosol] + phosphate [cytosol] + adp c10h12n5o10p2 [cytosol] + 11-Dehydro-thromboxane B2 [extracellular space]
   Genes: Abcc4 or Abcc1

1281. Transport of 5Alpha-Androstane-3Alpha, 17Beta-Diol, Extracellular
   atp c10h12n5o13p3 [cytosol] + h2o [cytosol] + 5alpha-androstane-3alpha,17beta-diol [cytosol] => H+ [cytosol] + phosphate [cytosol] + adp c10h12n5o10p2 [cytosol] + 5alpha-androstane-3alpha,17beta-diol [extracellular space]
   Genes: Abcb1

1282. Transport of Allopregnanolone, Extracellular
   atp c10h12n5o13p3 [cytosol] + h2o [cytosol] + allopregnanolone [cytosol] => H+ [cytosol] + phosphate [cytosol] + adp c10h12n5o10p2 [cytosol] + allopregnanolone [extracellular space]
   Genes: Abcb1

1283. Transport of 11-Cis-Eicosenoate, Active
   atp c10h12n5o13p3 [cytosol] + h2o [cytosol] + 11-cis-eicosenoate [extracellular space] => H+ [cytosol] + phosphate [cytosol] + adp c10h12n5o10p2 [cytosol] + 11-cis-eicosenoate [cytosol]
   Genes: Slc27a1 or Slc27a2 or Slc27a3 or Slc27a4 or Slc27a5 or Slc27a6

1284. HMR 0292
   11-cis-eicosenoate [extracellular space] <=> 11-cis-eicosenoate [cytosol]
   Genes: Slc27a6 or Fabp3 or Slc27a1 or Cd36 or Slc27a3 or LOC100754451 or Fabp1 or Fabp7 or Fabp5 or Slc27a4 or Fabp6 or Fabp4 or Fabp12 or Fabp9

1285. Transport by Ent1/Ent2 into Extracellular Space
   7,8-dihydrobiopterin [extracellular space] <=> 7,8-dihydrobiopterin [cytosol]
   Genes: Slc29a2 or LOC100754792

1286. Transport by Pmat Transporter into Extracellular Space
   H+ [cytosol] + n-methylsalsolinol [cytosol] <=> H+ [extracellular space] + n-methylsalsolinol [extracellular space]

1287. Facilitated Diffusion Through Uniport Oct2 into Extracellular Space
   n-methylsalsolinol [cytosol] <=> n-methylsalsolinol [extracellular space]
   Genes: Slc22a2

1288. Transport of 5-S-Glutathionyl-Dopamine
   atp c10h12n5o13p3 [cytosol] + h2o [cytosol] + 5-s-glutathionyl-dopamine [cytosol] => H+ [cytosol] + phosphate [cytosol] + adp c10h12n5o10p2 [cytosol] + 5-s-glutathionyl-dopamine [extracellular space]
   Genes: Ralbp1 or Abcc1

1289. Transport of 5-S-Glutathionyl-L-Dopa
   atp c10h12n5o13p3 [cytosol] + h2o [cytosol] + 5-s-glutathionyl-l-dopa [cytosol] => H+ [cytosol] + phosphate [cytosol] + adp c10h12n5o10p2 [cytosol] + 5-s-glutathionyl-l-dopa [extracellular space]
   Genes: Ralbp1 or Abcc1

1290. Transport of 21-Hydroxyallopregnanolone, Extracellular
   atp c10h12n5o13p3 [cytosol] + h2o [cytosol] + 21-hydroxyallopregnanolone [cytosol] => H+ [cytosol] + phosphate [cytosol] + adp c10h12n5o10p2 [cytosol] + 21-hydroxyallopregnanolone [extracellular space]
   Genes: Abcb1

1291. 5-Methoxytryptophol Transport, Cytosol
   5-methoxytryptophol [cytosol] <=> 5-methoxytryptophol [extracellular space]
   Genes: Slc22a8 or Slc22a6

1292. Transport of 5, 12, 20-Trihete, Active Transport
   atp c10h12n5o13p3 [cytosol] + h2o [cytosol] + 5,12,20-trihete [cytosol] => H+ [cytosol] + phosphate [cytosol] + adp c10h12n5o10p2 [cytosol] + 5,12,20-trihete [extracellular space]

1293. Transport (ATP-Dependent) into Extracellular Space
   atp c10h12n5o13p3 [cytosol] + h2o [cytosol] + 5-hepe; 5-hydroxyeicosapentaenoate [cytosol] => H+ [cytosol] + phosphate [cytosol] + adp c10h12n5o10p2 [cytosol] + (+-)-5-hydroxy-6e,8z,11z,14z,17z-eicosapentaenoic acid [extracellular space]
   Genes: Abcc4 or Abcc1

1294. Transport (ATP-Dependent) into Extracellular Space
   atp c10h12n5o13p3 [cytosol] + h2o [cytosol] + 18r-hepe [cytosol] => H+ [cytosol] + phosphate [cytosol] + adp c10h12n5o10p2 [cytosol] + 18r-hydroxy-5z,8z,11z,14z,16e-eicosapentaenoic acid [extracellular space]
   Genes: Abcc4 or Abcc1

1295. Transport (ATP-Dependent) into Extracellular Space
   atp c10h12n5o13p3 [cytosol] + h2o [cytosol] + 5,15-dihete [cytosol] => H+ [cytosol] + phosphate [cytosol] + adp c10h12n5o10p2 [cytosol] + 5,15-dihete [extracellular space]
   Genes: Abcc4 or Abcc1

1296. Cys-Gly transport in via proton symport
   2 H+ [extracellular space] + cys gly c5h10n2o3s [extracellular space] => 2 H+ [cytosol] + cys gly c5h10n2o3s [cytosol]
   Genes: Slc15a2

1297. cGMP transport (ATP-dependent)
   atp c10h12n5o13p3 [cytosol] + h2o [cytosol] + 3',5'-cyclic gmp [cytosol] => H+ [cytosol] + phosphate [cytosol] + adp c10h12n5o10p2 [cytosol] + 3',5'-cyclic gmp [extracellular space]
   Genes: Abcc4 or Abcc5

1298. hydrolysis of cholesterol ester by cholesterol esterase, EC 3.1.1.13
   h2o + cholesterol ester => H+ + chsterol c + rtotal c  (extracellular space)
   Genes: Lipa

1299. RTOTAL transport
   rtotal c [extracellular space] <=> rtotal c [cytosol]

1300. cholesterol efflux (ATP depedent)
   atp c10h12n5o13p3 [cytosol] + h2o [cytosol] + chsterol c [cytosol] => H+ [cytosol] + phosphate [cytosol] + adp c10h12n5o10p2 [cytosol] + chsterol c [extracellular space]
   Genes: Abca1 or (Abcg5 and Abcg8)

1301. Chitin transport
   chtn c [extracellular space] <=> chtn c [cytosol]

1302. citrate transport via sodium symport
   2 sodium [extracellular space] + citrate [extracellular space] <=> citrate [cytosol] + 2 sodium [cytosol]
   Genes: Slc13a2

1303. citrate transport via sodium symport (1:3)
   3 sodium [extracellular space] + citrate [extracellular space] <=> citrate [cytosol] + 3 sodium [cytosol]
   Genes: Slc13a2 or Slc13a3

1304. citrate transport via sodium symport
   4 sodium [extracellular space] + citrate [extracellular space] <=> citrate [cytosol] + 4 sodium [cytosol]
   Genes: Slc13a5

1305. Active transport
   H+ [extracellular space] + citrate [extracellular space] <=> H+ [cytosol] + citrate [cytosol]

1306. CO2 transporter via diffusion
   co2 [extracellular space] <=> co2 [cytosol]
   Genes: Aqp1

1307. Transport of q10
   ubiquinone-10 [extracellular space] <=> ubiquinone-10 [cytosol]

1308. CO transporter via diffusion
   carbon monoxide [cytosol] <=> carbon monoxide [extracellular space]

1309. xenobiotic transport
   coumarin; 2h-1-benzopyran-2-one [extracellular space] <=> coumarin; 2h-1-benzopyran-2-one [cytosol]
   Genes: Slco3a1

1310. crmp hs transport
   ceramide 1-phosphate(2-) [cytosol] <=> ceramide 1-phosphate(2-) [extracellular space]

1311. cortisol transport
   crtsl c [extracellular space] <=> cortisole [cytosol]

1312. corticosterone transport
   corticosterone [extracellular space] <=> corticosterone [cytosol]

1313. cytosine transport via facilated diffusion
   cytosine [extracellular space] <=> cytosine [cytosol]
   Genes: Slc29a2

1314. chondroitin sulfate A transport, golgi to extracellular
   chondroitin sulfate a (galnac4s-glca) proteoglycan [Golgi apparatus] => chondroitin sulfate a (galnac4s-glca) proteoglycan [extracellular space]

1315. chondroitin sulfate B transport, golgi to extracellular
   chondroitin sulfate b / dermatan sulfate (idoa2s-galnac4s) proteoglycan [Golgi apparatus] => chondroitin sulfate b / dermatan sulfate (idoa2s-galnac4s) proteoglycan [extracellular space]

1316. chondroitin sulfate C transport, golgi to extracellular
   chondroitin sulfate c (galnac6s-glca) proteoglycan [Golgi apparatus] => chondroitin sulfate c (galnac6s-glca) proteoglycan [extracellular space]

1317. chondroitin sulfate D transport, golgi to extracellular
   chondroitin sulfate d (glcnac6s-glca2s) proteoglycan [Golgi apparatus] => chondroitin sulfate d (glcnac6s-glca2s) proteoglycan [extracellular space]

1318. chondroitin sulfate E transport, golgi to extracellular
   chondroitin sulfate e (galnac4,6dis-glca) proteoglycan [Golgi apparatus] => chondroitin sulfate e (galnac4,6dis-glca) proteoglycan [extracellular space]

1319. Cyanide transport via diffusion (extracellular to cytosol)
   hydrogen cyanide [extracellular space] <=> hydrogen cyanide [cytosol]

1320. cytidine facilated transport in cytosol
   cytidine [extracellular space] <=> cytidine [cytosol]
   Genes: Slc29a2 or LOC100754792

1321. Cytidine Transport in via Proton Symport, Reversible
   H+ [extracellular space] + cytidine [extracellular space] <=> H+ [cytosol] + cytidine [cytosol]

1322. cytidine transport in via sodium symport
   sodium [extracellular space] + cytidine [extracellular space] => sodium [cytosol] + cytidine [cytosol]
   Genes: LOC100751684 or LOC100758335

1323. cytidine transport (1:2 Na/cytd cotransport)
   2 sodium [extracellular space] + cytidine [extracellular space] => 2 sodium [cytosol] + cytidine [cytosol]
   Genes: LOC100758335

1324. deoxyadenosine transport via diffusion
   deoxyadenosine [extracellular space] <=> deoxyadenosine [cytosol]
   Genes: Slc29a2

1325. diacylglycerol transport
   Diacylglycerol [extracellular space] <=> Diacylglycerol [cytosol]

1326. Glucuronidated bile acid excretion (DCA-24g)
   atp c10h12n5o13p3 [cytosol] + h2o [cytosol] + deoxycholic acid-24glucuronide, cda-24g [cytosol] => H+ [cytosol] + phosphate [cytosol] + adp c10h12n5o10p2 [cytosol] + deoxycholic acid-24glucuronide, cda-24g [extracellular space]
   Genes: Abcc3 or Abcb11 or Abcc2 or Abcg2

1327. Glucuronidated bile acid excretion (DCA-3G)
   atp c10h12n5o13p3 [cytosol] + h2o [cytosol] + deoxycholic acid-3glucuronide, cda-3g [cytosol] => H+ [cytosol] + phosphate [cytosol] + adp c10h12n5o10p2 [cytosol] + deoxycholic acid-3glucuronide, cda-3g [extracellular space]
   Genes: Abcc3 or Abcb11 or Abcc2 or Abcg2

1328. deoxycytidine transport via diffusion
   deoxycytidine [extracellular space] <=> deoxycytidine [cytosol]
   Genes: Slc29a2

1329. DDRxns182
   maltotriose c18h32o16 [cytosol] <=> maltotriose c18h32o16 [extracellular space]

1330. DDRxns184
   maltoheptaose [cytosol] <=> maltoheptaose [extracellular space]
   Genes: Slc22a2

1331. debrisoquine uniport
   debrisoquine c [extracellular space] <=> debrisoquine c [cytosol]
   Genes: Slc22a2

1332. deoyguanosine transport via diffusion
   deoxyguanosine [extracellular space] <=> deoxyguanosine [cytosol]
   Genes: Slc29a2

1333. dehydroascorbate transport (uniport)
   dehydroascorbate [extracellular space] <=> dehydroascorbate [cytosol]
   Genes: LOC100770570 or Slc2a1

1334. Transport of 3Alpha, 7Alpha-Dihydroxy-5Beta-Cholestanate, Active Transport
   atp c10h12n5o13p3 [cytosol] + h2o [cytosol] + 3alpha,7alpha-dihydroxy-5beta-cholestanate [cytosol] => H+ [cytosol] + phosphate [cytosol] + adp c10h12n5o10p2 [cytosol] + 3alpha,7alpha-dihydroxy-5beta-cholestanate [extracellular space]
   Genes: Abcc3 or Abcb11

1335. Transport of 3Alpha, 7Alpha-Dihydroxy-5Beta-Cholestanate, Sodium Symport
   sodium [cytosol] + 3alpha,7alpha-dihydroxy-5beta-cholestanate [cytosol] <=> sodium [extracellular space] + 3alpha,7alpha-dihydroxy-5beta-cholestanate [extracellular space]
   Genes: Slc10a1 or Slc10a2 or Slc10a4 or Slc10a5

1336. Extracellular Transport of Digalactosylceramidesulfate, Active Transport
   atp c10h12n5o13p3 [cytosol] + h2o [cytosol] + digalactosylceramidesulfate [cytosol] => H+ [cytosol] + phosphate [cytosol] + adp c10h12n5o10p2 [cytosol] + digalactosylceramidesulfate [extracellular space]
   Genes: Abcb1 or Abcc1

1337. digalsgalside hs transport
   digalactosylceramidesulfate [cytosol] <=> digalactosylceramidesulfate [extracellular space]

1338. deoxyinosine transport via diffusion
   deoxyinosine [extracellular space] <=> deoxyinosine [cytosol]
   Genes: Slc29a2

1339. xenobiotic transport
   dmantipyrine c [extracellular space] <=> dmantipyrine c [cytosol]

1340. D-3-amino-isobutyrate transport
   d-3-amino-isobutanoate [cytosol] => d-3-amino-isobutanoate [extracellular space]

1341. D-lactate transport via proton symport
   H+ [extracellular space] + (r)-lactate [extracellular space] <=> H+ [cytosol] + (r)-lactate [cytosol]
   Genes: Slc16a7 or Slc16a8 or Slc16a1 or Slc16a3

1342. 2,6 dimethylheptanoyl carnitine transport
   2,6 dimethylheptanoyl carnitine [cytosol] <=> 2,6 dimethylheptanoyl carnitine [extracellular space]

1343. Dopamine 3-O-Glucuronide Transport
   atp c10h12n5o13p3 [cytosol] + h2o [cytosol] + dopamine-3-o-glucuronide [cytosol] => H+ [cytosol] + phosphate [cytosol] + adp c10h12n5o10p2 [cytosol] + dopamine-3-o-glucuronide [extracellular space]
   Genes: Abcc1 or Abcc10

1344. Dopamine 4-O-Glucuronide Transport
   atp c10h12n5o13p3 [cytosol] + h2o [cytosol] + dopamine-4-o-glucuronide [cytosol] => H+ [cytosol] + phosphate [cytosol] + adp c10h12n5o10p2 [cytosol] + dopamine-4-o-glucuronide [extracellular space]
   Genes: Abcc1 or Abcc10

1345. Dopamine 3-0-sulfate transport (diffusion)
   dopamine 3-o-sulfate [cytosol] => dopamine 3-o-sulfate [extracellular space]

1346. deoxyribose transport via diffusion
   deoxyribose c5h10o4 [extracellular space] <=> deoxyribose c5h10o4 [cytosol]

1347. deoxyuridine transport via diffusion
   deoxyuridine [extracellular space] <=> deoxyuridine [cytosol]
   Genes: Slc29a2

1348. xenobiotic transport
   8,9 epxoy aflatoxin b1 [extracellular space] <=> 8,9 epxoy aflatoxin b1 [cytosol]

1349. Transport of 16Alpha-Hydroxydehydroepiandrosterone, Extracellular
   atp c10h12n5o13p3 [cytosol] + h2o [cytosol] + 16alpha-hydroxydehydroepiandrosterone [cytosol] => H+ [cytosol] + phosphate [cytosol] + adp c10h12n5o10p2 [cytosol] + 16alpha-hydroxydehydroepiandrosterone [extracellular space]
   Genes: Abcb1

1350. xenobiotic transport
   hydroxylated ebastine [extracellular space] <=> hydroxylated ebastine [cytosol]
   Genes: Abcb1

1351. xenobiotic transport
   ebastine c [extracellular space] <=> ebastine c [cytosol]
   Genes: Abcb1

1352. EDRxns036
   (5z,9e,14z)-(8xi,11r,12s)-11,12-epoxy-8-hydroxyicosa-5,9,14-trienoate [cytosol] <=> (5z,9e,14z)-(8xi,11r,12s)-11,12-epoxy-8-hydroxyicosa-5,9,14-trienoate [extracellular space]
   Genes: Slc27a1

1353. estradiol transport
   estradiol c [extracellular space] <=> estradiol c [cytosol]

1354. glucuronidated compound transport
   atp c10h12n5o13p3 [cytosol] + h2o [cytosol] + 16-glucuronide-estriol [cytosol] => H+ [cytosol] + phosphate [cytosol] + adp c10h12n5o10p2 [cytosol] + 16-glucuronide-estriol [extracellular space]
   Genes: Abcc1 or Abcc10

1355. ABC transporter
   atp c10h12n5o13p3 [cytosol] + h2o [cytosol] + estrone 3-glucosiduronic acid [cytosol] => H+ [cytosol] + phosphate [cytosol] + adp c10h12n5o10p2 [cytosol] + estrone 3-glucosiduronic acid [extracellular space]
   Genes: Abcc3

1356. ethanol reversible transport
   ethanol [extracellular space] <=> ethanol [cytosol]

1357. uptake of food iron by DMT1 transporter
   H+ [extracellular space] + iron (fe2+) [extracellular space] => H+ [cytosol] + iron (fe2+) [cytosol]
   Genes: Slc11a2

1358. iron (II) transport
   iron (fe2+) [extracellular space] => iron (fe2+) [cytosol]

1359. FMNALKPle
   h2o + fmn c17h19n4o9p => phosphate + riboflavin c17h20n4o6  (extracellular space)
   Genes: Acp1 or LOC100751774

1360. riboflavin transport (ATP dependent)
   atp c10h12n5o13p3 [cytosol] + h2o [cytosol] + riboflavin c17h20n4o6 [extracellular space] => H+ [cytosol] + phosphate [cytosol] + adp c10h12n5o10p2 [cytosol] + riboflavin c17h20n4o6 [cytosol]
   Genes: Slc52a3

1361. Postulated transport reaction
   riboflavin c17h20n4o6 [extracellular space] <=> riboflavin c17h20n4o6 [cytosol]

1362. riboflavin transport inout via proton symport
   H+ [extracellular space] + riboflavin c17h20n4o6 [extracellular space] => H+ [cytosol] + riboflavin c17h20n4o6 [cytosol]
   Genes: Slc52a2 or Slc52a3

1363. D-fructose transport in via uniport
   d-fructose [extracellular space] => d-fructose [cytosol]
   Genes: Slc2a2 or Slc2a5 or LOC100773299 or Slc2a8 or Slc2a9

1364. D-fructose transport via sodium cotransport
   sodium [extracellular space] + d-fructose [extracellular space] => sodium [cytosol] + d-fructose [cytosol]
   Genes: Slc5a10 or Slc5a9

1365. blood group intracellular transport
   iii3fuc-nlc6cer [extracellular space] <=> iii3fuc-nlc6cer [cytosol]

1366. blood group intracellular transport
   lea glycolipid [extracellular space] <=> lea glycolipid [cytosol]

1367. blood group intracellular transport
   (gal)2 (galnac)1 (glc)1 (glcnac)1 (lfuc)2 (cer)1 [extracellular space] <=> (gal)2 (galnac)1 (glc)1 (glcnac)1 (lfuc)2 (cer)1 [cytosol]

1368. blood group intracellular transport
   iv3-a-neuac,iii3-a-fuc-nlc4cer [extracellular space] <=> iv3-a-neuac,iii3-a-fuc-nlc4cer [cytosol]

1369. blood group intracellular transport
   iv3-a-neu5ac,iii4-a-fuc-lc4cer [extracellular space] <=> iv3-a-neu5ac,iii4-a-fuc-lc4cer [cytosol]

1370. blood group intracellular transport
   ley glycolipid [extracellular space] <=> ley glycolipid [cytosol]

1371. blood group intracellular transport
   v3fuc,iii3fuc-nlc6cer [extracellular space] <=> v3fuc,iii3fuc-nlc6cer [cytosol]

1372. blood group intracellular transport
   (gal)4 (glc)1 (glcnac)3 (lfuc)3 (cer)1 (13 - 14) [extracellular space] <=> (gal)4 (glc)1 (glcnac)3 (lfuc)3 (cer)1 (13 - 14) [cytosol]

1373. blood group intracellular transport
   (gal)3 (glc)1 (glcnac)2 (lfuc)3 (cer)1 (14) [extracellular space] <=> (gal)3 (glc)1 (glcnac)2 (lfuc)3 (cer)1 (14) [cytosol]

1374. blood group intracellular transport
   leb glycolipid [extracellular space] <=> leb glycolipid [cytosol]

1375. blood group intracellular transport
   lacto-n-fucopentaosyl iii ceramide [extracellular space] <=> lacto-n-fucopentaosyl iii ceramide [cytosol]

1376. blood group intracellular transport
   (gal)3 (glc)1 (glcnac)1 (lfuc)2 (cer)1 [extracellular space] <=> (gal)3 (glc)1 (glcnac)1 (lfuc)2 (cer)1 [cytosol]

1377. fucgalgbside hs transport
   fucosyl galactosylgloboside [cytosol] <=> fucosyl galactosylgloboside [extracellular space]

1378. galacglcgalgbside hs transport
   gal-glcnac-gal globoside [cytosol] <=> gal-glcnac-gal globoside [extracellular space]

1379. blood group intracellular transport
   (gal)3 (glc)1 (glcnac)1 (lfuc)1 (cer)1 (12-14) [extracellular space] <=> (gal)3 (glc)1 (glcnac)1 (lfuc)1 (cer)1 (12-14) [cytosol]

1380. blood group intracellular transport
   (gal)4 (glc)1 (glcnac)2 (lfuc)1 (cer)1 (14) [extracellular space] <=> (gal)4 (glc)1 (glcnac)2 (lfuc)1 (cer)1 (14) [cytosol]

1381. blood group intracellular transport
   (gal)6 (glc)1 (glcnac)3 (lfuc)2 (cer)1 [extracellular space] <=> (gal)6 (glc)1 (glcnac)3 (lfuc)2 (cer)1 [cytosol]

1382. galgalgalthcrm hs transport
   gal-gal-gal-gal-gal-glc-cer [cytosol] <=> gal-gal-gal-gal-gal-glc-cer [extracellular space]

1383. galactose transport (uniport)
   d-galactose [extracellular space] <=> d-galactose [cytosol]
   Genes: Slc2a1 or Slc2a2 or LOC100770570 or Slc2a8 or Slc2a10

1384. D-galactose transport via proton symport
   2 H+ [extracellular space] + d-galactose [extracellular space] <=> 2 H+ [cytosol] + d-galactose [cytosol]
   Genes: Slc5a1 or Slc5a2 or Slc5a9 or Slc5a10

1385. galactose transport via sodium symport
   sodium [extracellular space] + d-galactose [extracellular space] <=> sodium [cytosol] + d-galactose [cytosol]
   Genes: Slc5a1 or Slc5a2 or Slc5a9 or Slc5a10

1386. galactose transport via sodium symport
   2 sodium [extracellular space] + d-galactose [extracellular space] <=> 2 sodium [cytosol] + d-galactose [cytosol]
   Genes: Slc5a1 or Slc5a2 or Slc5a9 or Slc5a10

1387. Transport of Galactitol
   galactitol [cytosol] <=> galactitol [extracellular space]

1388. glucosamine transport (uniport)
   d-glucosamine [extracellular space] <=> d-glucosamine [cytosol]
   Genes: Slc2a1 or Slc2a2 or Slc2a4

1389. globoside transport
   globoside [cytosol] <=> globoside [extracellular space]

1390. gd1b2 hs transport
   gd1beta [cytosol] <=> gd1beta [extracellular space]

1391. gd1c hs transport
   gd1c [cytosol] <=> gd1c [extracellular space]

1392. glucose efflux from endoplasmic reticulum via membrane vesicle
   d-glucose [endoplasmic reticulum] => d-glucose [extracellular space]

1393. glucose transport (uniport), cytosolic
   d-glucose [extracellular space] => d-glucose [cytosol]
   Genes: Slc2a1 or Slc2a2 or LOC100770570 or Slc2a4 or Slc2a6 or LOC100773299 or Slc2a8 or Slc2a9 or Slc2a10 or Slc2a12

1394. glucose transport in via proton symport, cytosolic
   H+ [extracellular space] + d-glucose [extracellular space] <=> H+ [cytosol] + d-glucose [cytosol]
   Genes: LOC100750542

1395. glucose transport via sodium symport, cytosolic
   sodium [extracellular space] + d-glucose [extracellular space] <=> d-glucose [cytosol] + sodium [cytosol]
   Genes: Slc5a2 or Slc5a9 or Slc5a10

1396. glucose transport via sodium symport, cytosolic
   2 sodium [extracellular space] + d-glucose [extracellular space] <=> d-glucose [cytosol] + 2 sodium [cytosol]
   Genes: Slc5a1

1397. Gluconate transport
   d-gluconate [cytosol] <=> d-gluconate [extracellular space]
   Genes: Slc26a7

1398. L-glycerate export
   (s)-glycerate [cytosol] => (s)-glycerate [extracellular space]

1399. Transport of gncore 1, Extracellular
   glcnac-alpha-1,4-core 1 [extracellular space] <=> glcnac-alpha-1,4-core 1 [cytosol]

1400. gp1calpha hs transport
   gp1c alpha [cytosol] <=> gp1c alpha [extracellular space]

1401. gp1c hs transport
   gp1c [cytosol] <=> gp1c [extracellular space]

1402. gq1balpha hs transport
   gq1balpha [cytosol] <=> gq1balpha [extracellular space]

1403. gq1b hs transport
   gq1b [cytosol] <=> gq1b [extracellular space]

1404. guanosine facilated transport in cytosol
   guanosine [extracellular space] <=> guanosine [cytosol]
   Genes: Slc29a2 or LOC100754792

1405. Guanosine Transport in via Proton Symport Reversible
   H+ [extracellular space] + guanosine [extracellular space] <=> H+ [cytosol] + guanosine [cytosol]

1406. guanosine transport in via sodium symport
   sodium [extracellular space] + guanosine [extracellular space] <=> sodium [cytosol] + guanosine [cytosol]
   Genes: Slc28a2

1407. guanosine transport in via sodium (1:2) symport
   2 sodium [extracellular space] + guanosine [extracellular space] => 2 sodium [cytosol] + guanosine [cytosol]
   Genes: LOC100758335

1408. gt1a hs transport
   gt1a [cytosol] <=> gt1a [extracellular space]

1409. Guanine transport
   guanine [extracellular space] <=> guanine [cytosol]
   Genes: Slc29a2 or LOC100754792

1410. hydrogen peroxide transport via diffusion
   hydrogen peroxide [extracellular space] <=> hydrogen peroxide [cytosol]

1411. H2O transport via diffusion
   h2o [extracellular space] <=> h2o [cytosol]
   Genes: LOC100752599 or Aqp4 or Aqp10 or Aqp11 or Aqp9 or Aqp1 or Aqp7 or Aqp3 or Aqp8 or Aqp5 or Aqp2 or Aqp6 or Mip

1412. Glucuronidated bile acid excretion (HCA-24G)
   atp c10h12n5o13p3 [cytosol] + h2o [cytosol] + hyocholic acid-24glucuronide, hca-24g [cytosol] => H+ [cytosol] + phosphate [cytosol] + adp c10h12n5o10p2 [cytosol] + hyocholic acid-24glucuronide, hca-24g [extracellular space]
   Genes: Abcc3 or Abcb11 or Abcc2 or Abcg2

1413. Glucuronidated bile acid excretion (HCA-6G)
   atp c10h12n5o13p3 [cytosol] + h2o [cytosol] + hyocholic acid-6glucuronide, hca-6g [cytosol] => H+ [cytosol] + phosphate [cytosol] + adp c10h12n5o10p2 [cytosol] + hyocholic acid-6glucuronide, hca-6g [extracellular space]
   Genes: Abcc3 or Abcb11 or Abcc2 or Abcg2

1414. xenobiotic transport
   umbelliferone; 7-hydroxy-2h-1-benzopyran-2-one [extracellular space] <=> umbelliferone; 7-hydroxy-2h-1-benzopyran-2-one [cytosol]

1415. Glucuronidated bile acid excretion (HDCA-24G)
   atp c10h12n5o13p3 [cytosol] + h2o [cytosol] + hyodeoxycholic acid-24glucuronide, hdca-24g [cytosol] => H+ [cytosol] + phosphate [cytosol] + adp c10h12n5o10p2 [cytosol] + hyodeoxycholic acid-24glucuronide, hdca-24g [extracellular space]
   Genes: Abcc3 or Abcb11 or Abcc2 or Abcg2

1416. Glucuronidated Compound Transport (HDCA-24G)
   hyodeoxycholic acid-24glucuronide, hdca-24g [cytosol] <=> hyodeoxycholic acid-24glucuronide, hdca-24g [endoplasmic reticulum]

1417. Glucuronidated bile acid excretion (HDCA-6G)
   atp c10h12n5o13p3 [cytosol] + h2o [cytosol] + hyodeoxycholic acid-6glucuronide, hdca-6g [cytosol] => H+ [cytosol] + phosphate [cytosol] + adp c10h12n5o10p2 [cytosol] + hyodeoxycholic acid-6glucuronide, hdca-6g [extracellular space]
   Genes: Abcc3 or Abcb11 or Abcc2 or Abcg2

1418. Uptake via Octn2 Transporter into Extracellular Space
   sodium [extracellular space] + trans-hexadec-2-enoyl carnitine [extracellular space] => sodium [cytosol] + trans-hexadec-2-enoyl carnitine [cytosol]
   Genes: LOC100755796

1419. hydroxylated estrogen derivative transport
   4,17 dihydroxy estradiol [cytosol] <=> 4,17 dihydroxy estradiol [extracellular space]

1420. HMR 0317
   atp c10h12n5o13p3 [cytosol] + h2o [cytosol] + behenate, docosanoate [cytosol] => H+ [cytosol] + phosphate [cytosol] + adp c10h12n5o10p2 [cytosol] + behenate, docosanoate [extracellular space]
   Genes: Abca1

1421. HMR 0770
   d-glucosyl-n-acylsphingosine [cytosol] <=> d-glucosyl-n-acylsphingosine [extracellular space]
   Genes: Gltp

1422. Endocytosis of Glucosylceramide
   h2o [lysosome] + ATP [lysosome] + d-glucosyl-n-acylsphingosine [extracellular space] => H+ [lysosome] + ADP [lysosome] + phosphate [lysosome] + d-glucosyl-n-acylsphingosine [lysosome]

1423. HMR 1897
   h2o [endoplasmic reticulum] + atp c10h12n5o13p3 [endoplasmic reticulum] + bilirubin monoglucuronide [endoplasmic reticulum] => H+ [endoplasmic reticulum] + adp c10h12n5o10p2 [endoplasmic reticulum] + phosphate [endoplasmic reticulum] + bilirubin monoglucuronide [extracellular space]
   Genes: Abcc2 or Abcc1

1424. HMR 6359
   2 sodium [extracellular space] + deoxyguanosine [extracellular space] => 2 sodium [cytosol] + deoxyguanosine [cytosol]
   Genes: LOC100758335

1425. HMR 6362
   2 sodium [extracellular space] + deoxyuridine [extracellular space] => 2 sodium [cytosol] + deoxyuridine [cytosol]
   Genes: LOC100758335

1426. HMR 6363
   2 sodium [extracellular space] + deoxyadenosine [extracellular space] => 2 sodium [cytosol] + deoxyadenosine [cytosol]
   Genes: LOC100758335

1427. HMR 6364
   2 sodium [extracellular space] + deoxycytidine [extracellular space] => 2 sodium [cytosol] + deoxycytidine [cytosol]
   Genes: LOC100758335

1428. HMR 6365
   2 sodium [extracellular space] + deoxyinosine [extracellular space] => 2 sodium [cytosol] + deoxyinosine [cytosol]
   Genes: LOC100758335

1429. HMR 9191
   d-serine [extracellular space] => d-serine [cytosol]
   Genes: Slc7a10 or Slc3a2

1430. HMR 9609
   2 sodium [extracellular space] + biotin [extracellular space] => 2 sodium [cytosol] + biotin [cytosol]
   Genes: Slc5a6

1431. Na+/succinate symporter
   sodium [extracellular space] + succinate [extracellular space] => succinate [cytosol] + sodium [cytosol]
   Genes: Slc13a2

1432. succinate transport via sodium symport
   2 sodium [extracellular space] + succinate [extracellular space] <=> succinate [cytosol] + 2 sodium [cytosol]
   Genes: Slc13a2 or Slc13a3

1433. Creatine transport, extracellular
   H+ [extracellular space] + creatinine [extracellular space] <=> H+ [cytosol] + creatinine [cytosol]
   Genes: LOC100774248

1434. HMR 9621
   sodium [extracellular space] + Taurolithocholic acid 3-sulfate [extracellular space] => sodium [cytosol] + Taurolithocholic acid 3-sulfate [cytosol]
   Genes: Slc10a6

1435. hydroxyphenylacetate transport via diffusion
   4-hydroxyphenylacetate [cytosol] <=> 4-hydroxyphenylacetate [extracellular space]

1436. heparan sulfate transport, golgi to extracellular
   heparan sulfate proteoglycan [Golgi apparatus] => heparan sulfate proteoglycan [extracellular space]

1437. xenobiotic transport
   hydroxylated taxol [extracellular space] <=> hydroxylated taxol [cytosol]

1438. Hypoxanthine transport
   hypoxanthine [extracellular space] <=> hypoxanthine [cytosol]
   Genes: Slc29a2 or LOC100754792

1439. L-iduronate transport, extracellular
   l-iduronate [extracellular space] <=> l-iduronate [cytosol]

1440. Transport of Indole-3-Acetate
   indole 3 acetate c10h8no2 [cytosol] <=> indole 3 acetate c10h8no2 [extracellular space]

1441. Inosine transport (diffusion)
   inosine [extracellular space] <=> inosine [cytosol]
   Genes: Slc29a2 or LOC100754792

1442. Inosine Transport in via Proton Symport, Reversible
   H+ [extracellular space] + inosine [extracellular space] <=> H+ [cytosol] + inosine [cytosol]
   Genes: LOC100758335

1443. inosine transport in via sodium symport
   sodium [extracellular space] + inosine [extracellular space] => sodium [cytosol] + inosine [cytosol]
   Genes: LOC100758335 or Slc28a2

1444. inosine transport in via sodium (1:2) symport
   2 sodium [extracellular space] + inosine [extracellular space] => 2 sodium [cytosol] + inosine [cytosol]
   Genes: LOC100758335

1445. inositol transport in via proton symport
   H+ [extracellular space] + myo-inositol [extracellular space] <=> H+ [cytosol] + myo-inositol [cytosol]
   Genes: LOC100750437

1446. inositol transport via sodium symport
   sodium [extracellular space] + myo-inositol [extracellular space] <=> sodium [cytosol] + myo-inositol [cytosol]
   Genes: Slc5a3

1447. inositol transport via sodium symport
   2 sodium [extracellular space] + myo-inositol [extracellular space] <=> 2 sodium [cytosol] + myo-inositol [cytosol]
   Genes: Slc5a11

1448. keratan sulfate II (core2) transport, golgi to extracellular
   keratan sulfate ii (core 2-linked) [Golgi apparatus] => keratan sulfate ii (core 2-linked) [extracellular space]

1449. keratan sulfate II (core4) transport, golgi to extracellular
   keratan sulfate ii (core 4-linked) [Golgi apparatus] => keratan sulfate ii (core 4-linked) [extracellular space]

1450. Glucuronidated bile acid excretion (LCA-24G)
   atp c10h12n5o13p3 [cytosol] + h2o [cytosol] + lithocholic acid-24glucuronide, cdca-24g [cytosol] => H+ [cytosol] + phosphate [cytosol] + adp c10h12n5o10p2 [cytosol] + lithocholic acid-24glucuronide, cdca-24g [extracellular space]
   Genes: Abcc3 or Abcb11 or Abcc2 or Abcg2

1451. Glucuronidated bile acid excretion (LCA-3G)
   atp c10h12n5o13p3 [cytosol] + h2o [cytosol] + lithocholic acid-3glucuronide, cdca-3g [cytosol] => H+ [cytosol] + phosphate [cytosol] + adp c10h12n5o10p2 [cytosol] + lithocholic acid-3glucuronide, cdca-3g [extracellular space]
   Genes: Abcc3 or Abcb11 or Abcc2 or Abcg2

1452. lactose transport from Golgi to extracellular (via vesicle)
   lactose c12h22o11 [Golgi apparatus] => lactose c12h22o11 [extracellular space]

1453. SameRxns039
   lactose [cytosol] <=> lactose c12h22o11 [extracellular space]

1454. Leukotriene Transport by ABCa8
   atp c10h12n5o13p3 [cytosol] + h2o [cytosol] + leukotriene c4 er [extracellular space] => H+ [cytosol] + phosphate [cytosol] + adp c10h12n5o10p2 [cytosol] + leukotriene c4 er [cytosol]
   Genes: LOC100773221

1455. Organic anion transporter 5 Utilized transport
   leukotriene c4 er [extracellular space] <=> leukotriene c4 er [cytosol]
   Genes: LOC100758921

1456. leukotriene E4 transport
   leukotriene e4 cytosol [extracellular space] <=> leukotriene e4 cytosol [cytosol]
   Genes: Lst1

1457. xenobiotic transport
   limnen c [extracellular space] <=> limnen c [cytosol]

1458. Transport of 6Z,9Z-Octadecadienoylcarnitine
   sodium [cytosol] + linoelaidyl carnitine [cytosol] => sodium [extracellular space] + 6z,9z-octadecadienoylcarnitine [extracellular space]
   Genes: LOC100755796

1459. lysophosphatidylcholine transport
   lysophosphatidylcholine [extracellular space] <=> lysophosphatidylcholine [cytosol]
   Genes: Mfsd2a or Mfsd2b

1460. monoacylglycerol 2 transport
   monoacylglycerol 2 [extracellular space] <=> monoacylglycerol 2 [cytosol]

1461. Transport of L-malate
   (s)-malate(2-) [extracellular space] <=> (s)-malate(2-) [cytosol]

1462. maltose transport (uniport)
   maltose c12h22o11 [extracellular space] <=> maltose c12h22o11 [cytosol]
   Genes: LOC100770570

1463. mannose transport (uniport)
   d-mannose [extracellular space] <=> d-mannose [cytosol]
   Genes: Slc2a1 or Slc2a2 or LOC100770570

1464. D-mannose transport via sodium cotransport
   sodium [extracellular space] + d-mannose [extracellular space] <=> d-mannose [cytosol] + sodium [cytosol]
   Genes: Slc5a10 or Slc5a9

1465. Methanol diffusion
   methanol [extracellular space] <=> methanol [cytosol]

1466. metanephrine secretion via secretory vesicle (ATP driven)
   atp c10h12n5o13p3 [cytosol] + h2o [cytosol] + metanephrine [cytosol] => H+ [cytosol] + phosphate [cytosol] + adp c10h12n5o10p2 [cytosol] + metanephrine [extracellular space]

Subsystem: TRANSPORT, EXTRACELLULAR